One subsystem of NGO_557 (aimeepotter/Gc_GENRE_2022), a genome-scale metabolic model of an organism or community that the file does not name: 6 reactions and 10 genes.
The model file names no subsystems; reactions are grouped by the subsystem or pathway that their identifiers have in BiGG, VMH, KEGG or MetaCyc, so a group may be only a fragment of its pathway.

reaction | equation | compartment | EC | gene rule | PMID
DHNPA2 | Dihydroneopterin -> 6-hydroxymethyl-dihydropterin + Glycolaldehyde | cytosol | - | NGO0857 | -
Glycolaldehyde dehydrogenase | Glycolaldehyde + H2O + Nicotinamide-adenine-dinucleotide -> Glycolate + 2 H + Nicotinamide-adenine-dinucleotide--reduced | cytosol | 1.2.1.21 | NGO2114 | -
Glycine Cleavage System | Glycine + Nicotinamide-adenine-dinucleotide + 5-6-7-8-Tetrahydrofolate <-> CO2 + 5-10-Methylenetetrahydrofolate + Nicotinamide-adenine-dinucleotide--reduced + Ammonium | cytosol | 1.4.4.2, 1.8.1.4, 2.1.2.10 | NGO0562 and NGO0915 and NGO0925 and NGO1325 and NGO1404 and NGO1406 | -
Methylenetetrahydrofolate dehydrogenase (NADP) | 5-10-Methylenetetrahydrofolate + Nicotinamide-adenine-dinucleotide-phosphate <-> 5-10-Methenyltetrahydrofolate + Nicotinamide-adenine-dinucleotide-phosphate--reduced | cytosol | 1.5.1.5 | NGO0929 | -
5,10-methylenetetrahydrofolate reductase (NADH) | H + 5-10-Methylenetetrahydrofolate + Nicotinamide-adenine-dinucleotide--reduced -> 5-Methyltetrahydrofolate + Nicotinamide-adenine-dinucleotide | cytosol | 1.5.1.20 | NGO0929 | -
Aminomethyltransferase | 5-Formyltetrahydrofolate + H -> H2O + 5-10-Methenyltetrahydrofolate | cytosol | 2.1.2.10 | NGO1977 and NGO1406 | -

Subsystem: Folate Metabolism